Path2Models BMID000000141560: Reactions with no subsystem
Organism: Bacillus anthracis (strain CDC 684 / NRRL 3495)
24 reactions and 55 genes.

reaction | equation | compartment | EC | gene rule | PMID
MNXR56677_i: succinate:acceptor oxidoreductase | AH2 + fumarate(2-) ⇌ succinate(2-) + an oxidized electron acceptor | intracellular | 1.3.99.1 | BAMEG_4787 or BAMEG_4788 or BAMEG_4789 | -
MNXR15065_i: R02508 | H(+) + succinate(2-) + cystathionine ⇌ L-cysteine zwitterion + O-succinyl-L-homoserinate(1-) | intracellular | 2.5.1.48 | BAMEG_4516 | -
MNXR15807_i: O3-acetyl-L-serine:thiosulfate 2-amino-2-carboxyethyltransferase (reducing, L-cysteine-forming) | H(+) + thioredoxin + trioxidosulfanidosulfate(1-) + O-acetyl-L-serine zwitterion ⇌ thioredoxin disulfide + acetate + L-cysteine zwitterion + HSO(3)(-) | intracellular | 2.5.1.47, 2.5.1.49, 4.2.99.8 | BAMEG_0080 or BAMEG_2759 or BAMEG_4638 or BAMEG_5700 | -
MNXR1171_i: citrate oxaloacetate-lyase (forming acetate from the pro-S carboxymethyl group of citrate) | citrate ⇌ acetate + oxaloacetate | intracellular | 4.1.3.6 | BAMEG_2252 or BAMEG_4870 | -
MNXR4427_i: methanol:hydrogen-peroxide oxidoreductase | 2 H2O + formaldehyde ⇌ methanol + hydrogen peroxide | intracellular | 1.11.1.21, 1.11.1.6, 1.11.1.7 | BAMEG_1447 or BAMEG_1578 or BAMEG_3423 or BAMEG_3714 | -
MNXR14767_i: Cystathionine L-homocysteine-lyase (deaminating) | H2O + cystathionine ⇌ homocysteine zwitterion + NH4(+) + pyruvate | intracellular | 4.4.1.8 | BAMEG_4517 or BAMEG_4637 or BAMEG_5195 | -
MNXR56370_i: 2-Acetolactate pyruvate-lyase (carboxylating) | pyruvate + 2-Hydroxyethyl-ThPP ⇌ H(+) + 2-acetyllactate + Thiamine diphosphate | intracellular | 2.2.1.6 | BAMEG_2741 or BAMEG_2742 or BAMEG_3177 or BAMEG_3178 or BAMEG_3693 | -
MNXR4132_i: pyruvate:NAD+ 2-oxidoreductase (CoA-acetylating) | CoA + pyruvate + NAD(+) ⇌ NADH(2-) + CO(2) + acetyl-CoA(4-) | intracellular | 1.2.1.-, 1.2.1.51, 1.2.4.1, 1.8.1.4, 2.3.1.12 | BAMEG_1820 or BAMEG_1821 or BAMEG_1822 or BAMEG_1823 or BAMEG_4097 or BAMEG_4222 or BAMEG_4223 or BAMEG_4224 or BAMEG_4225 or BAMEG_4422 | -
MNXR48676_i: Acetyl-CoA:carbon-dioxide ligase (ADP-forming) | acetyl-CoA(4-) + Carboxybiotin-carboxyl-carrier protein ⇌ malonyl-CoA(5-) + Holo-[carboxylase] | intracellular | 6.4.1.2 | BAMEG_2051 or BAMEG_2052 or BAMEG_4443 or BAMEG_4444 or BAMEG_4876 or BAMEG_4877 | -
MNXR48675_i: biotin-carboxyl-carrier-protein:carbon-dioxide ligase (ADP-forming) | ATP + bicarbonate + Holo-[carboxylase] ⇌ Carboxybiotin-carboxyl-carrier protein + ADP + phosphate | intracellular | 6.3.4.14 | BAMEG_2052 or BAMEG_4443 or BAMEG_2051 or BAMEG_4444 or BAMEG_4876 or BAMEG_4877 | -
MNXR48459_i: 3-methyl-2-oxobutanoate:[dihydrolipoyllysine-residue (2-methylpropanoyl)transferase] lipoyllysine 2-oxidoreductase (decarboxylating, acceptor-2-methylpropanoylating) | H(+) + 3-methyl-2-oxobutanoate + Enzyme N6-(lipoyl)lysine ⇌ CO(2) + [Dihydrolipoyllysine-residue (2-methylpropanoyl)transferase] S-(2-methylpropanoyl)dihydrolipoyllysine | intracellular | 1.2.4.4 | BAMEG_4420 or BAMEG_4421 | -
MNXR48658_i: (S)-3-Methyl-2-oxopentanoate:[dihydrolipoyllysine-residue (2-methylpropanoyl)transferase] lipoyllysine 2-oxidoreductase (decarboxylating, acceptor-2-methylpropanoylating) | H(+) + (S)-3-methyl-2-oxovalerate + Enzyme N6-(lipoyl)lysine ⇌ CO(2) + [Dihydrolipoyllysine-residue (2-methylpropanoyl)transferase] S-(2-methylbutanoyl)dihydrolipoyllysine | intracellular | 1.2.4.4 | BAMEG_4420 or BAMEG_4421 | -
MNXR48460_i: 4-methyl-2-oxopentanoate:[dihydrolipoyllysine-residue (2-methylpropanoyl)transferase] lipoyllysine 2-oxidoreductase (decarboxylating, acceptor-2-methylpropanoylating) | H(+) + 4-methyl-2-oxopentanoate + Enzyme N6-(lipoyl)lysine ⇌ CO(2) + [Dihydrolipoyllysine-residue (2-methylpropanoyl)transferase] S-(3-methylbutanoyl)dihydrolipoyllysine | intracellular | 1.2.4.4 | BAMEG_4420 or BAMEG_4421 | -
MNXR595_i: 2-Oxoglutarate dehydrogenase complex | CoA + 2-oxoglutarate + NAD(+) ⇌ NADH(2-) + CO(2) + succinyl-CoA(5-) | intracellular | 1.2.1.52, 1.2.4.2, 1.8.1.4, 2.3.1.61 | BAMEG_0721 or BAMEG_0722 or BAMEG_1823 or BAMEG_3322 or BAMEG_3323 or BAMEG_4222 or BAMEG_4422 | -
MNXR48458_i: 2-oxoglutarate:[dihydrolipoyllysine-residue succinyltransferase]-lipoyllysine 2-oxidoreductase (decarboxylating, acceptor-succinylating) | 2 H(+) + 2-oxoglutarate + Enzyme N6-(lipoyl)lysine ⇌ CO(2) + [Dihydrolipoyllysine-residue succinyltransferase] S-succinyldihydrolipoyllysine | intracellular | 1.2.4.2 | BAMEG_0721 or BAMEG_0722 or BAMEG_1823 or BAMEG_3322 or BAMEG_3323 or BAMEG_4222 or BAMEG_4422 | -
MNXR55423_i: R09094 | H(+) + formate ⇌ CO(2) + H2 | intracellular | - | BAMEG_1002 or BAMEG_3997 | -
MNXR5662_i: RXN-13158.c | NAD(+) + (2R,3S)-3-isopropylmalate(2-) ⇌ NADH(2-) + CO(2) + 4-methyl-2-oxopentanoate | intracellular | 1.1.1.85 | BAMEG_3174 | -
MNXR15207_i: 2-Propyn-1-al:NAD+ oxidoreductase | H2O + prop-2-ynal + NAD(+) ⇌ 2 H(+) + NADH(2-) + propynoate | intracellular | 1.2.1.3 | BAMEG_1021 or BAMEG_1765 or BAMEG_3300 | -
MNXR2968_i: L-Histidinol:NAD+ oxidoreductase | 3 H(+) + 2 NADH(2-) + L-histidine zwitterion ⇌ L-histidinol(1+) + H2O + 2 NAD(+) | intracellular | 1.1.1.23 | BAMEG_3169 | -
MNXR30608_i: citrate hydroxymutase | isocitrate(3-) ⇌ citrate | intracellular | 4.2.1.3 | BAMEG_0957 | -
MNXR6217_i: 3-isopropylmalate dehydratase | (2S)-2-isopropylmalate(2-) ⇌ (2R,3S)-3-isopropylmalate(2-) | intracellular | 4.2.1.33 | BAMEG_3173 or BAMEG_3172 | -
BIOMASS_REACTION | glycine + L-tyrosine zwitterion + L-aspartate(1-) + L-lysinium(1+) + L-threonine zwitterion + L-isoleucine zwitterion + L-leucine zwitterion + L-valine zwitterion + L-argininium(1+) + L-asparagine zwitterion + glutamate(1-) + L-glutamine zwitterion + L-proline + L-histidine zwitterion + L-alanine zwitterion + L-serine + L-cysteine zwitterion + L-methionine zwitterion + L-phenylalanine + L-tryptophan zwitterion + AMP + GMP(3-) + CMP + UMP(2-) + dAMP + dGMP(2-) + dCMP(2-) + dTMP + glycogen + ATP → ADP + phosphate + biomass | biomass | - | - | -
MNXR17319_i: R07465 | 2-iminoacetate + C15815 + L-tyrosine zwitterion ⇌ 4-methyl-5-(2-phosphonatooxyethyl)thiazole(2-) | intracellular | - | BAMEG_3827 | -
MNXR17318_i: R07464 | 4-methyl-5-(2-phosphonatooxyethyl)thiazole(2-) ⇌ C15815 + 1-deoxy-D-xylulose 5-phosphate(2-) + L-tyrosine zwitterion | intracellular | - | BAMEG_3827 | -